One subsystem of filtered-Reactions.tbl (DriesClose/Validation-PaRMMoSaHN), a genome-scale metabolic model of an organism or community that the file does not name: 4 reactions and 3 genes.

1. NAD+ phosphohydrolase, EC 3.6.1.23, 3.6.1.9, 3.6.1.19
   H2O + NAD -> 2 H+ + AMP + Nicotinamide ribonucleotide  (cytosol)
   Genes: KMAKEL_02115 or KMAKEL_02120

2. deamido-NAD+:ammonia ligase (AMP-forming), EC 6.3.5.1
   NH3 + ATP + Deamido-NAD -> 2 H+ + NAD + AMP + PPi  (cytosol)
   Genes: KMAKEL_14305

3. Deamido-NAD+:L-glutamine amido-ligase (AMP-forming), EC 6.3.5.1
   H2O + ATP + L-Glutamine + Deamido-NAD -> 2 H+ + NAD + L-Glutamate + AMP + PPi  (cytosol)
   Genes: KMAKEL_14305

4. Deamino-NAD+ nucleotidohydrolase, EC 3.6.1.23, 3.6.1.9, 3.6.1.19
   H2O + Deamido-NAD -> 2 H+ + AMP + Nicotinate ribonucleotide  (cytosol)
   Genes: KMAKEL_02115 or KMAKEL_02120

Subsystem: NAD salvage pathway II (PNC IV cycle)